Pathway: One carbon pool by folate - Bacillus thuringiensis YWC2-8
KEGG pathway bthy00670
Organism: Bacillus thuringiensis YWC2-8 (Prokaryotes > Bacteria > Bacilli > Bacillus)
Projected from a reference pathway through KEGG orthologs, so not all of it need apply to this organism.
Only part of this genome's gene assignments is listed here.
Class: Metabolism > Metabolism of cofactors and vitamins

## Reactions
Tetrahydrofolate <=> 5,10-Methylenetetrahydrofolate. 5,10-Methylenetetrahydrofolate + Glycine + H2O <=> Tetrahydrofolate + L-Serine (R00945, EC 2.1.2.1). Catalysed by glycine hydroxymethyltransferase: AQ980_02745.
L-Cystathionine => L-Cysteine. L-Cystathionine + H2O <=> L-Cysteine + Ammonia + 2-Oxobutanoate (R01001, EC 4.4.1.1). Catalysed by cystathionine gamma-lyase / homocysteine desulfhydrase: AQ980_07960.
Tetrahydrofolate <=> 5,10-Methylenetetrahydrofolate. [Protein]-S8-aminomethyldihydrolipoyllysine + Tetrahydrofolate <=> Dihydrolipoylprotein + 5,10-Methylenetetrahydrofolate + Ammonia (R04125, EC 2.1.2.10). Catalysed by glycine cleavage system T protein (aminomethyltransferase): AQ980_08680.
5,10-Methenyltetrahydrofolate => Folinic acid. Folinic acid <=> 5,10-Methenyltetrahydrofolate + H2O (R02300, EC 2.1.2.10). Catalysed by glycine cleavage system T protein (aminomethyltransferase): AQ980_08680.
10-Formyltetrahydrofolate <=> Tetrahydrofolate. 10-Formyltetrahydrofolate + 1-(5'-Phosphoribosyl)-5-amino-4-imidazolecarboxamide <=> Tetrahydrofolate + 1-(5'-Phosphoribosyl)-5-formamido-4-imidazolecarboxamide (R04560, EC 2.1.2.3). Catalysed by phosphoribosylaminoimidazolecarboxamide formyltransferase / IMP cyclohydrolase: purH (AQ980_29300).

## Other genes on the map
AQ980_08685: glycine dehydrogenase [K00282; EC 1.4.4.2]
AQ980_08690: glycine dehydrogenase [K00283; EC 1.4.4.2]
AQ980_09020: dihydrolipoamide dehydrogenase [K00382; EC 1.8.1.4]
AQ980_10075: dihydrolipoamide dehydrogenase [K00382; EC 1.8.1.4]
acoL (AQ980_15075): dihydrolipoamide dehydrogenase [K00382; EC 1.8.1.4]
AQ980_04510: glycine cleavage system protein H [K02437]

## Modules complete in this genome
Glycine cleavage system (M00621)
